Pathway: Lysine degradation - Methylomonas sp. UP202
KEGG pathway meup00310
Organism: Methylomonas sp. UP202 (Prokaryotes > Bacteria > other Gammaproteobacteria > Methylomonas)
The steps and any description are KEGG's general ones. This genome's genes are matched to them by orthology.
Only part of this genome's gene assignments is listed here.
Class: Metabolism > Amino acid metabolism

[Reactions]
[Dihydrolipoyllysine-residue succinyltransferase] S-glutaryldihydrolipoyllysine => Glutaryl-CoA. Glutaryl-CoA + Enzyme N6-(dihydrolipoyl)lysine <=> CoA + [Dihydrolipoyllysine-residue succinyltransferase] S-glutaryldihydrolipoyllysine (R02571, EC 2.3.1.61). Catalysed by 2-oxoglutarate dehydrogenase E2 component (dihydrolipoamide succinyltransferase): odhB (QC632_11430).
Enzyme N6-(dihydrolipoyl)lysine => Enzyme N6-(lipoyl)lysine. Enzyme N6-(dihydrolipoyl)lysine + NAD+ <=> Enzyme N6-(lipoyl)lysine + NADH + H+ (R07618, EC 1.8.1.4). Catalysed by dihydrolipoyl dehydrogenase: lpdA (QC632_00450).
D-Lysine <=> 6-Amino-2-oxohexanoate. D-Lysine + 2-Oxo acid <=> 6-Amino-2-oxohexanoate + D-Amino acid (R02851, EC 2.6.1.21). Catalysed by D-alanine transaminase: QC632_19655.
